Path2Models BMID000000142416: Biosynthesis of ansamycins
Organism: Listeria monocytogenes FSL R2-561
1 reaction and 5 genes.
The model assigns no subsystems; reactions are grouped by the KEGG pathway of their KEGG reaction, so a group may be only a fragment of its pathway. Arrows are two-way because the pipeline did not curate directions.

1. sedoheptulose-7-phosphate:D-glyceraldehyde-3-phosphate glycolaldehydetransferase, EC 2.2.1.-, 2.2.1.1
   sedoheptulose 7-phosphate(2-) + 1-deoxy-1-imino-D-erythrose 4-phosphate <-> 3-amino-3-deoxy-D-fructose 6-phosphate + D-ribose 5-phosphate  (intracellular)
   Genes: LMKG_00914 or LMKG_01572 or LMKG_01891 or LMKG_01892 or LMKG_02997